One subsystem of KBase model GCF_000165465.1, a genome-scale metabolic model of Halanaerobium praevalens DSM 2228: 13 reactions and 15 genes.
The model file names no subsystems; reactions are grouped by the subsystem or pathway that their identifiers have in BiGG, VMH, KEGG or MetaCyc, so a group may be only a fragment of its pathway.

reaction | equation | compartment | EC | gene rule | PMID
D-Glyceraldehyde-3-phosphate:NAD+ oxidoreductase(phosphorylating) | NAD + Phosphate + Glyceraldehyde3-phosphate <-> NADH + H+ + 1,3-Bisphospho-D-glycerate | cytosol | 1.2.1.12, 1.2.1.59 | HPRAE_RS03000 | -
ATP:3-phospho-D-glycerate 1-phosphotransferase | ATP + 3-Phosphoglycerate <-> ADP + 1,3-Bisphospho-D-glycerate | cytosol | 2.7.2.3 | HPRAE_RS03005 | -
3-Phospho-D-glyceroyl phosphate phosphohydrolase | H2O + 1,3-Bisphospho-D-glycerate -> Phosphate + H+ + 3-Phosphoglycerate | cytosol | 3.6.1.7 | HPRAE_RS05070 | -
2-Phospho-D-glycerate 2,3-phosphomutase | 2-Phospho-D-glycerate <-> 3-Phosphoglycerate | cytosol | 5.4.2.1, 5.4.2.11, 5.4.2.12 | HPRAE_RS07540 or HPRAE_RS03015 | -
(S)-Lactate:NAD+ oxidoreductase | NAD + L-Lactate <-> NADH + Pyruvate + H+ | cytosol | 1.1.1.27 | HPRAE_RS05360 | -
ATP:pyruvate 2-O-phosphotransferase | ATP + Pyruvate <-> ADP + Phosphoenolpyruvate + H+ | cytosol | 2.7.1.40 | HPRAE_RS08050 | -
2-phospho-D-glycerate hydro-lyase (phosphoenolpyruvate-forming) | 2-Phospho-D-glycerate <-> H2O + Phosphoenolpyruvate | cytosol | 4.2.1.11 | HPRAE_RS03020 | -
D-glyceraldehyde-3-phosphate aldose-ketose-isomerase | Glyceraldehyde3-phosphate <-> Glycerone-phosphate | cytosol | 5.3.1.1 | HPRAE_RS03010 | -
glycogen synthase (ADPGlc) | ADPglucose + glycogen(n-1) <-> ADP + Glycogen | cytosol | 2.4.1.21 | HPRAE_RS02520 | -
Ethanol:NAD+ oxidoreductase | NAD + Ethanol <-> NADH + H+ + Acetaldehyde | cytosol | 1.1.1.1, 1.1.1.71 | HPRAE_RS01500 and HPRAE_RS07140 and HPRAE_RS06115 | -
alpha-D-Glucose 6-phosphate ketol-isomerase | D-glucose-6-phosphate <-> beta-D-Glucose 6-phosphate | cytosol | 5.1.3.15, 5.3.1.9 | HPRAE_RS01260 | -
beta-D-Glucose 6-phosphate ketol-isomerase | beta-D-Glucose 6-phosphate <-> D-fructose-6-phosphate | cytosol | 5.3.1.9 | HPRAE_RS01260 | -
D-glucose 1-epimerase | D-Glucose <-> beta-D-Glucose | cytosol | 5.1.3.3 | HPRAE_RS03215 | -

Subsystem: Glycolysis / Gluconeogenesis